A KEGG organism pathway
Organism: Microbacterium sp. SGAir0570 (Prokaryotes > Bacteria > Actinomycetota > Microbacterium)
Projected from a reference pathway through KEGG orthologs, so not all of it need apply to this organism.

[Reactions]
Hydrogen sulfide => L-Cysteine. O-Acetyl-L-serine + Hydrogen sulfide <=> L-Cysteine + Acetate (R00897, EC 2.5.1.47). Catalysed by cysteine synthase: cysK (C1N74_11470).

Name of this pathway: Sulfur cycle - Microbacterium sp. SGAir0570
KEGG pathway mics01320
Class: Pathway map

[Modules complete in this genome]
Cysteine biosynthesis, serine => cysteine (M00021)
